One subsystem of GCA_003269275.1 (dienerlab/2026_strain_course), a genome-scale metabolic model of an organism or community that the file does not name: 24 reactions and 1 gene.

1. 2,5-dioxopentanoate:NADP+ 5-oxidoreductase, EC 1.2.1.3
   H2O + NADP + 2,5-Dioxopentanoate <-> 2 H+ + NADPH + 2-Oxoglutarate  (cytosol)
   Genes: QLTS01000010_1_41

2. Acetaldehyde:NAD+ oxidoreductase, EC 1.2.1.3
   H2O + NAD + Acetaldehyde -> 2 H+ + NADH + Acetate  (cytosol)
   Genes: QLTS01000010_1_41

3. 3-aminopropanal:NAD+ oxidoreductase, EC 1.2.1.3
   2 H+ + NADH + beta-Alanine <-> H2O + NAD + 3-Aminopropanal  (cytosol)
   Genes: QLTS01000010_1_41

4. D-Glyceraldehyde:NAD+ oxidoreductase, EC 1.2.1.3
   H2O + NAD + D-Glyceraldehyde -> 2 H+ + NADH + Glycerate  (cytosol)
   Genes: QLTS01000010_1_41

5. 4-Aminobutyraldehyde:NAD+ oxidoreductase, EC 1.2.1.3
   H2O + NADP + 4-Aminobutanal -> 2 H+ + NADPH + GABA  (cytosol)
   Genes: QLTS01000010_1_41

6. 4-aminobutanal:NAD+ 1-oxidoreductase, EC 1.2.1.3
   H2O + NAD + 4-Aminobutanal -> 2 H+ + NADH + GABA  (cytosol)
   Genes: QLTS01000010_1_41

7. Indole-3-acetaldehyde:NAD+ oxidoreductase, EC 1.2.1.3
   H2O + NAD + Indoleacetaldehyde <-> 2 H+ + NADH + Indoleacetate  (cytosol)
   Genes: QLTS01000010_1_41

8. 4-Hydroxyphenylacetaldehyde:NAD+ oxidoreductase, EC 1.2.1.29
   H2O + NAD + 4-Hydroxyphenylacetaldehyde <-> 2 H+ + NADH + 4-Hydroxyphenylacetate  (cytosol)
   Genes: QLTS01000010_1_41

9. 2-Propyn-1-al:NAD+ oxidoreductase, EC 1.2.1.3
   H2O + NAD + 2-Propyn-1-al <-> 2 H+ + NADH + Propynoate  (cytosol)
   Genes: QLTS01000010_1_41

10. D-Glucuronolactone:NAD+ oxidoreductase, EC 1.2.1.3
   2 H2O + NAD + Glucurone -> 3 H+ + NADH + D-Glucarate  (cytosol)
   Genes: QLTS01000010_1_41

11. 4-Trimethylammoniobutanal:NAD+ 1-oxidoreductase, EC 1.2.1.3
   H2O + NAD + 4-Trimethylammoniobutanal <-> 2 H+ + NADH + gamma-butyrobetaine  (cytosol)
   Genes: QLTS01000010_1_41

12. 3,4-Dihydroxyphenylacetaldehyde:NAD+ oxidoreductase, EC 1.2.1.3
   H2O + NAD + Protocatechuatealdehyde <-> 2 H+ + NADH + Homoprotocatechuate  (cytosol)
   Genes: QLTS01000010_1_41

13. (S)-Methylmalonate semialdehyde:NAD+ oxidoreductase, EC 1.2.1.3
   H2O + NAD + 3-Oxo-2-methylpropanoate <-> 2 H+ + NADH + Methylmalonate  (cytosol)
   Genes: QLTS01000010_1_41

14. Imidazole acetaldehyde:NAD+ oxidoreductase, EC 1.2.1.3
   H2O + NAD + Imidazole acetaldehyde <-> 2 H+ + NADH + 4-Imidazoleacetate  (cytosol)
   Genes: QLTS01000010_1_41

15. 3alpha,7alpha-Dihydroxy-5beta-cholestan-26-al:NAD+ oxidoreductase, EC 1.2.1.3
   H2O + NAD + 3alpha,7alpha-Dihydroxy-5beta-cholestan-26-al <-> 2 H+ + NADH + 3alpha,7alpha-Dihydroxy-5beta-cholestanate  (cytosol)
   Genes: QLTS01000010_1_41

16. 3,4-Dihydroxymandelaldehyde:NAD+ oxidoreductase, EC 1.2.1.3
   H2O + NAD + 3,4-Dihydroxymandelaldehyde <-> 2 H+ + NADH + Dihydroxymandelic acid  (cytosol)
   Genes: QLTS01000010_1_41

17. 3-Methoxy-4-hydroxyphenylglycolaldehyde:NAD+ oxidoreductase, EC 1.2.1.3
   H2O + NAD + 3-Methoxy-4-hydroxyphenylglycolaldehyde <-> 2 H+ + NADH + Vanillylmandelic acid  (cytosol)
   Genes: QLTS01000010_1_41

18. 5-Hydroxyindoleacetaldehyde:NAD+ oxidoreductase, EC 1.2.1.3
   H2O + NAD + 5-Hydroxyindoleacetaldehyde <-> 2 H+ + NADH + 5-Hydroxyindoleacetate  (cytosol)
   Genes: QLTS01000010_1_41

19. N4-Acetylaminobutanal:NAD+ oxidoreductase, EC 1.2.1.3
   H2O + NAD + N4-Acetylaminobutanal <-> 2 H+ + NADH + 4-Acetamidobutanoate  (cytosol)
   Genes: QLTS01000010_1_41

20. Chloroacetaldehyde:NAD+ oxidoreductase, EC 1.2.1.3
   H2O + NAD + 2-Chloroethanal <-> 2 H+ + NADH + Chloroacetic acid  (cytosol)
   Genes: QLTS01000010_1_41

21. Aldehyde:NAD+ oxidoreductase, EC 1.2.1.3
   H2O + NAD + Perillaldehyde <-> 2 H+ + NADH + Perillic acid  (cytosol)
   Genes: QLTS01000010_1_41

22. 1-octanal dehydrogenase (NAD+), EC 1.2.1.3
   H2O + NAD + octanal <-> 2 H+ + NADH + octanoate  (cytosol)
   Genes: QLTS01000010_1_41

23. fatty aldehyde dehydrogenase, EC 1.2.1.3
   H2O + NAD + 1-Octanal <-> 2 H+ + NADH + octanoate  (cytosol)
   Genes: QLTS01000010_1_41

24. 3-Butyn-1-al:NAD+ oxidoreductase, EC 1.2.1.3
   H2O + NAD + 3-Butyn-1-al <-> 2 H+ + NADH + 3-Butynoate  (cytosol)
   Genes: QLTS01000010_1_41

Subsystem: aromatic biogenic amine degradation (bacteria)